One subsystem of bin_169 (David-Lee86/min-com-choc), a genome-scale metabolic model of an organism or community that the file does not name: 3 reactions and 2 genes.

1. 3-Hydroxypropionyl-CoA hydro-lyase
   3-hydroxypropanoyl-CoA ⇌ acryloyl-CoA + H2O  (cytosol)

2. rxn00668
   acryloyl-CoA + NADPH + H+ → propanoyl-CoA + NADP+  (cytosol)

3. propionate-CoA ligase
   CoA + acrylate + ATP → acryloyl-CoA + diphosphate + AMP  (cytosol)
   Genes: (bin_169_contig60_100839_101720_-) or (bin_169_contig60_99764_100900_-)

Genes: bin_169_contig60_100839_101720_-, bin_169_contig60_99764_100900_-

Subsystem: acrylate degradation II